A KEGG organism pathway
Organism: Bacillus licheniformis DSM 13 = ATCC 14580 (Prokaryotes > Bacteria > Bacilli > Bacillus) (part 2 of 3)
Genes are placed on KEGG's reference pathway by orthology. The organism may not use every step.

[Reaction sequence 17]
(1) Chorismate <=> Anthranilate. Chorismate + Ammonia <=> Anthranilate + Pyruvate + H2O (R00985, EC 4.1.3.27). Catalysed by anthranilate synthase component I: trpE (BLi02403). Alternatively: Chorismate + L-Glutamine <=> Anthranilate + Pyruvate + L-Glutamate (R00986, EC 4.1.3.27). Catalysed by anthranilate synthase component I: trpE.
(2) Anthranilate <=> N-(5-Phospho-D-ribosyl)anthranilate. N-(5-Phospho-D-ribosyl)anthranilate + Diphosphate <=> Anthranilate + 5-Phospho-alpha-D-ribose 1-diphosphate (R01073, EC 2.4.2.18). Catalysed by anthranilate phosphoribosyltransferase: trpD (BLi02402), BLi03439.
(3) N-(5-Phospho-D-ribosyl)anthranilate <=> 1-(2-Carboxyphenylamino)-1-deoxy-D-ribulose 5-phosphate (R03509, EC 5.3.1.24). Catalysed by phosphoribosylanthranilate isomerase: trpF (BLi02400).
(4) 1-(2-Carboxyphenylamino)-1-deoxy-D-ribulose 5-phosphate <=> Indoleglycerol phosphate. 1-(2-Carboxyphenylamino)-1-deoxy-D-ribulose 5-phosphate <=> Indoleglycerol phosphate + CO2 + H2O (R03508, EC 4.1.1.48). Catalysed by indole-3-glycerol phosphate synthase: trpC (BLi02401).
(5) Indoleglycerol phosphate <=> L-Tryptophan. L-Serine + Indoleglycerol phosphate <=> L-Tryptophan + D-Glyceraldehyde 3-phosphate + H2O (R02722, EC 4.2.1.20). Catalysed by tryptophan synthase alpha chain: trpA (BLi02398); tryptophan synthase beta chain: trpB (BLi02399).

[Reaction sequence 18 (genes listed for only part of it)]
(1) Ammonia <=> L-Glutamine. ATP + L-Glutamate + Ammonia <=> ADP + Orthophosphate + L-Glutamine (R00253, EC 6.3.1.2). Catalysed by glutamine synthetase: glnA (BLi01993).
(2) L-Glutamine <=> Carbamoyl phosphate. 2 ATP + L-Glutamine + HCO3- + H2O <=> 2 ADP + Orthophosphate + L-Glutamate + Carbamoyl phosphate (R00575, EC 6.3.5.5). Catalysed by carbamoyl-phosphate synthase large subunit: carB (BLi01211), pyrAB (BLi01772); carbamoyl-phosphate synthase small subunit: carA (BLi01210), pyrAA (BLi01771).
(3) Carbamoyl phosphate <=> L-Citrulline. Carbamoyl phosphate + L-Ornithine <=> Orthophosphate + L-Citrulline (R01398, EC 2.1.3.3). Catalysed by ornithine carbamoyltransferase: argF (BLi01212), arcB (BLi04164).
(4) L-Citrulline <=> N-(L-Arginino)succinate. ATP + L-Citrulline + L-Aspartate <=> AMP + Diphosphate + N-(L-Arginino)succinate (R01954, EC 6.3.4.5). Catalysed by argininosuccinate synthase: argG (BLi03084).
(5) N-(L-Arginino)succinate <=> L-Arginine. N-(L-Arginino)succinate <=> Fumarate + L-Arginine (R01086, EC 4.3.2.1). Catalysed by argininosuccinate lyase: argH (BLi03083).
(6) L-Arginine <=> CO2 + Ammonia. Reaction R13308. No gene is listed for this step.

[Reaction sequence 19]
(1) Chorismate <=> Prephenate (R01715, EC 5.4.99.5). Catalysed by chorismate mutase: aroH (BLi02404); chorismate mutase: pheB (BLi02918); 3-deoxy-7-phosphoheptulonate synthase / chorismate mutase: aroA.
(2) Prephenate <=> Phenylpyruvate. Prephenate <=> Phenylpyruvate + H2O + CO2 (R01373, EC 4.2.1.51). Catalysed by prephenate dehydratase: pheA (BLi02917).
(3) Phenylpyruvate <=> L-Phenylalanine. L-Phenylalanine + 2-Oxoglutarate <=> Phenylpyruvate + L-Glutamate (R00694, EC 2.6.1.1, 2.6.1.9). Catalysed by aspartate aminotransferase: aspB (BLi02372); histidinol-phosphate aminotransferase: hisC.

[Reaction sequence 20 (genes listed for only part of it)]
(1) D-Glucose 1-phosphate <=> ADP-glucose. ATP + D-Glucose 1-phosphate <=> Diphosphate + ADP-glucose (R00948, EC 2.7.7.27). Catalysed by glucose-1-phosphate adenylyltransferase: glgD (BLi03228), glgC (BLi03229).
(2) ADP-glucose <=> Amylose. ADP-glucose + Amylose <=> ADP + Amylose (R02421, EC 2.4.1.21). Catalysed by starch synthase: glgA (BLi03227).
(3) Amylose <=> Starch (R02110, EC 2.4.1.18). Catalysed by 1,4-alpha-glucan branching enzyme: glgB (BLi03230).
(4) Starch <=> Maltodextrin. Reaction R11261. No gene is listed for this step.
(5) Maltodextrin <=> 1-alpha-D-[(1->4)-alpha-D-Glucosyl](n-1)-alpha-D-glucopyranoside. Reaction R01824. No gene is listed for this step.
(6) 1-alpha-D-[(1->4)-alpha-D-Glucosyl](n-1)-alpha-D-glucopyranoside <=> alpha,alpha-Trehalose. Reaction R11256. No gene is listed for this step.

[Further reactions]
- 3-Oxo-OPC8-CoA <=> OPC6-CoA. OPC6-CoA + Acetyl-CoA <=> CoA + 3-Oxo-OPC8-CoA (R07891, EC 2.3.1.16). Catalysed by acetyl-CoA acyltransferase: fadA (BLi03465).
- 3-Oxo-OPC6-CoA <=> OPC4-CoA. OPC4-CoA + Acetyl-CoA <=> CoA + 3-Oxo-OPC6-CoA (R07895, EC 2.3.1.16). Catalysed by acetyl-CoA acyltransferase: fadA.
- 3-Oxo-OPC4-CoA <=> (+)-7-Isojasmonic acid CoA. (+)-7-Isojasmonic acid CoA + Acetyl-CoA <=> CoA + 3-Oxo-OPC4-CoA (R07899, EC 2.3.1.16). Catalysed by acetyl-CoA acyltransferase: fadA.
- Acetyl-CoA <=> Acetoacetyl-CoA. 2 Acetyl-CoA <=> CoA + Acetoacetyl-CoA (R00238, EC 2.3.1.16, 2.3.1.9). Catalysed by acetyl-CoA C-acetyltransferase: mmgA (BLi03968); acetyl-CoA acyltransferase: fadA.
- trans-Anhydromevalonate 5-phosphate <=> Isopentenyl phosphate. trans-Anhydromevalonate 5-phosphate <=> Isopentenyl phosphate + CO2 (R12895, EC 4.1.1.126). Catalysed by flavin prenyltransferase: bsdB (BLi00426).
- (5S,6S)-6-Amino-5-hydroxycyclohexa-1,3-diene-1-carboxylate <=> (1R,6S)-6-Amino-5-oxocyclohex-2-ene-1-carboxylate (R09707, EC 5.3.3.17). Catalysed by trans-2,3-dihydro-3-hydroxyanthranilate isomerase: BLi00185.
- Glycolate + Oxygen <=> Glyoxylate + Hydrogen peroxide (R00475, EC 1.1.3.15). Catalysed by glycolate dehydrogenase FAD-linked subunit: glcD (BLi00330); glycolate dehydrogenase iron-sulfur subunit: BLi00329.
- Hydrogen peroxide <=> Oxygen. 2 Hydrogen peroxide <=> Oxygen + 2 H2O (R00009, EC 1.11.1.6). Catalysed by catalase: katX (BLi04111), katA (BLi04113).
- Glycine <=> L-Serine. 5,10-Methylenetetrahydrofolate + Glycine + H2O <=> Tetrahydrofolate + L-Serine (R00945, EC 2.1.2.1). Catalysed by glycine hydroxymethyltransferase: glyA (BLi03935).
- Hydroxypyruvate <=> D-Glycerate. D-Glycerate + NAD+ <=> Hydroxypyruvate + NADH + H+ (R01388, EC 1.1.1.26, 1.1.1.81). Catalysed by glyoxylate reductase: BLi03415; glyoxylate/hydroxypyruvate/2-ketogluconate reductase: yvcT (BLi03716).
- Hydroxypyruvate <=> D-Glycerate. D-Glycerate + NADP+ <=> Hydroxypyruvate + NADPH + H+ (R01392, EC 1.1.1.79, 1.1.1.81). Catalysed by glyoxylate/hydroxypyruvate/2-ketogluconate reductase: yvcT.
- Glycine <=> Ammonia. Glycine + Tetrahydrofolate + NAD+ <=> 5,10-Methylenetetrahydrofolate + Ammonia + CO2 + NADH + H+ (R01221, EC 1.4.1.27). Catalysed by glycine cleavage system P protein (glycine dehydrogenase) subunit 1: gcvPA (BLi02630); glycine cleavage system P protein (glycine dehydrogenase) subunit 2: gcvPB (BLi02629); dihydrolipoyl dehydrogenase: acoL (BLi00852), pdhD (BLi01677), lpdV (BLi02583); glycine cleavage system T protein (aminomethyltransferase): gcvT (BLi02631); glycine cleavage system H protein: gcvH (BLi03462).
- 4-Hydroxy-3-polyprenylbenzoate <=> 2-Polyprenylphenol. 2-Polyprenylphenol + CO2 <=> 4-Hydroxy-3-polyprenylbenzoate (R04985, EC 4.1.1.98). Catalysed by flavin prenyltransferase: bsdB.
- 2-Methoxy-6-all-trans-polyprenyl-1,4-benzoquinol <=> 5-Methoxy-2-methyl-3-(all-trans-polyprenyl)benzene-1,4-diol. S-Adenosyl-L-methionine + 2-Methoxy-6-all-trans-polyprenyl-1,4-benzoquinol <=> S-Adenosyl-L-homocysteine + 5-Methoxy-2-methyl-3-(all-trans-polyprenyl)benzene-1,4-diol (R09737, EC 2.1.1.201). Catalysed by demethylmenaquinone methyltransferase / 2-methoxy-6-polyprenyl-1,4-benzoquinol methylase: menH.
- D-Fructose 6-phosphate <=> D-Mannose 6-phosphate. D-Mannose 6-phosphate <=> D-Fructose 6-phosphate (R00772, EC 5.3.1.8). Catalysed by mannose-6-phosphate isomerase: manA (BLi02107), pmi (BLi03822).
- Anthraniloyl-CoA <=> 2-Methylquinolin-4-ol. Anthraniloyl-CoA + 2 Malonyl-CoA <=> 2-Methylquinolin-4-ol + 3 CO2 + 3 CoA (R12049, EC 2.3.1.-). Catalysed by acyl carrier protein: acpP (BLi01813).
- Indoleglycerol phosphate <=> Indole. Indoleglycerol phosphate <=> Indole + D-Glyceraldehyde 3-phosphate (R02340, EC 4.2.1.20). Catalysed by tryptophan synthase alpha chain: trpA; tryptophan synthase beta chain: trpB.
- L-Methionine <=> S-Adenosyl-L-methionine. Orthophosphate + Diphosphate + S-Adenosyl-L-methionine <=> ATP + L-Methionine + H2O (R00177, EC 2.5.1.6). Catalysed by S-adenosylmethionine synthetase: metK (BLi03196).
- L-4-Hydroxyphenylglycine + L-Arginine + L-Serine <=> Nocardicin G. 5 ATP + 3 L-4-Hydroxyphenylglycine + L-Arginine + L-Serine + H2O <=> 5 AMP + 5 Diphosphate + Nocardicin G + L-4-Hydroxyphenylglycyl-L-arginine (R10880). Catalysed by MbtH protein: BLi03897.
- Fe-coproporphyrin III <=> Heme. Fe-coproporphyrin III + 2 S-Adenosyl-L-methionine <=> Heme + 2 CO2 + 2 5'-Deoxyadenosine + 2 L-Methionine (R12002, EC 1.3.98.6). Catalysed by AdoMet-dependent heme synthase: BLi02077.
- Fe-coproporphyrin III <=> Heme. Fe-coproporphyrin III + 2 Hydrogen peroxide <=> Heme + 2 CO2 + 4 H2O (R11522, EC 1.3.98.5). Catalysed by hydrogen peroxide-dependent heme synthase: ywfI (BLi03998).
- L-Arogenate <=> L-Phenylalanine. L-Arogenate <=> L-Phenylalanine + H2O + CO2 (R00691, EC 4.2.1.51). Catalysed by prephenate dehydratase: pheA.
- Cadaverine => N-Hydroxycadaverine. Cadaverine + FADH2 + Oxygen <=> N-Hydroxycadaverine + FAD + H2O (R13598, EC 1.14.13.-). Catalysed by putrescine/cadaverine/1,3-diaminopropane N-hydroxylase: rhbE (BLi01187).
- trans,trans-Farnesyl diphosphate <=> di-trans,poly-cis-Undecaprenyl diphosphate. trans,trans-Farnesyl diphosphate + 8 Isopentenyl diphosphate <=> di-trans,poly-cis-Undecaprenyl diphosphate + 8 Diphosphate (R06447, EC 2.5.1.31). Catalysed by undecaprenyl diphosphate synthase: uppS (BLi01874).
- trans,trans-Farnesyl diphosphate <=> all-trans-Heptaprenyl diphosphate. trans,trans-Farnesyl diphosphate + 4 Isopentenyl diphosphate <=> all-trans-Heptaprenyl diphosphate + 4 Diphosphate (R09247, EC 2.5.1.30). Catalysed by heptaprenyl diphosphate synthase component 1: hepS (BLi02411); heptaprenyl diphosphate synthase component 2: hepT (BLi02409).
- Acyl-carrier protein + Malonyl-CoA <=> Malonyl-[acyl-carrier protein]. Malonyl-CoA + Acyl-carrier protein <=> CoA + Malonyl-[acyl-carrier protein] (R01626, EC 2.3.1.39). Catalysed by [acyl-carrier-protein] S-malonyltransferase: fabD (BLi01811).
- Acetyl-CoA <=> Malonyl-CoA. ATP + Acetyl-CoA + HCO3- <=> ADP + Orthophosphate + Malonyl-CoA (R00742, EC 6.4.1.2). Catalysed by acetyl-CoA carboxylase, biotin carboxylase subunit: accC1 (BLi02143), accC2 (BLi02605); acetyl-CoA carboxylase carboxyl transferase subunit alpha: accA (BLi03069); acetyl-CoA carboxylase carboxyl transferase subunit beta: accD (BLi03070); acetyl-CoA carboxylase biotin carboxyl carrier protein: yngHB (BLi02142), accB (BLi02606).
- Acetaldehyde <=> Acetate. Acetaldehyde + NAD+ + H2O <=> Acetate + NADH + H+ (R00710, EC 1.2.1.3). Catalysed by aldehyde dehydrogenase (NAD+): dhaS (BLi02249), ywdH (BLi04011).
- Acetate <=> Acetyl-CoA. ATP + Acetate + CoA <=> AMP + Diphosphate + Acetyl-CoA (R00235, EC 6.2.1.1). Catalysed by acetyl-CoA synthetase: acsA1 (BLi02138), ytcI (BLi03098), acsA (BLi03119).
- Propanoyl-CoA + Acetyl-CoA <=> 2-Methylacetoacetyl-CoA. Propanoyl-CoA + Acetyl-CoA <=> CoA + 2-Methylacetoacetyl-CoA (R00927, EC 2.3.1.16). Catalysed by acetyl-CoA acyltransferase: fadA.
- cis-beta-D-Glucosyl-2-hydroxycinnamate <=> cis-2-Hydroxycinnamate. cis-beta-D-Glucosyl-2-hydroxycinnamate + H2O <=> cis-2-Hydroxycinnamate + D-Glucose (R04998, EC 3.2.1.21). Catalysed by beta-glucosidase: BLi03544.
- Malonyl-CoA <=> Dodecanoyl-[acyl-carrier protein]. Malonyl-CoA + Acetyl-CoA <=> Dodecanoyl-[acyl-carrier protein] (R11671). Catalysed by 3-oxoacyl-[acyl-carrier protein] reductase: yusR (BLi00319), fabG1 (BLi01605), fabG2 (BLi01812), ymfI (BLi01911), BLi02819, yvaG (BLi02826), ytkK (BLi03081), fabG3 (BLi03500); enoyl-[acyl-carrier protein] reductase I: fabI (BLi01266); [acyl-carrier-protein] S-malonyltransferase: fabD.
- L-Aspartate <=> Oxaloacetate. L-Aspartate + 2-Oxoglutarate <=> Oxaloacetate + L-Glutamate (R00355, EC 2.6.1.1). Catalysed by aspartate aminotransferase: aspB.
- Oxaloacetate <=> Phosphoenolpyruvate. ATP + Oxaloacetate <=> ADP + Phosphoenolpyruvate + CO2 (R00341, EC 4.1.1.49). Catalysed by phosphoenolpyruvate carboxykinase (ATP): pckA (BLi03197).
- Glycerone phosphate <=> sn-Glycerol 1-phosphate. sn-Glycerol 1-phosphate + NAD+ <=> Glycerone phosphate + NADH + H+ (R05679, EC 1.1.1.261). Catalysed by glycerol-1-phosphate dehydrogenase [NAD(P)+]: araM (BLi03025), BLi04259.
- sn-Glycerol 1-phosphate <=> Heptaprenylglyceryl phosphate. sn-Glycerol 1-phosphate + all-trans-Heptaprenyl diphosphate <=> Heptaprenylglyceryl phosphate + Diphosphate (R12699, EC 2.5.1.-). Catalysed by heptaprenylglyceryl phosphate synthase: pcrB (BLi00714).
- Heptaprenylglycerol <=> Diacetylheptaprenylglycerol. Heptaprenylglycerol + 2 Acetyl-CoA <=> Diacetylheptaprenylglycerol + 2 CoA (R12701, EC 2.3.1.-). Catalysed by heptaprenylglycerol acetyltransferase: yvoF (BLi03742).
- Glycerone phosphate <=> sn-Glycerol 1-phosphate. sn-Glycerol 1-phosphate + NADP+ <=> Glycerone phosphate + NADPH + H+ (R05680, EC 1.1.1.261). Catalysed by glycerol-1-phosphate dehydrogenase [NAD(P)+]: araM, BLi04259.
- Pyruvate <=> Phosphoenolpyruvate. ATP + Pyruvate <=> ADP + Phosphoenolpyruvate (R00200, EC 2.7.1.40). Catalysed by pyruvate kinase: pyk (BLi03067).
- Pyruvate <=> Acetyl-CoA. Pyruvate + CoA + NAD+ <=> Acetyl-CoA + CO2 + NADH + H+ (R00209, EC 1.2.1.104). Catalysed by pyruvate dehydrogenase E1 component subunit alpha: pdhA (BLi01674); pyruvate dehydrogenase E1 component subunit beta: pdhB (BLi01675); dihydrolipoyl dehydrogenase: acoL, pdhD, lpdV; pyruvate dehydrogenase E2 component (dihydrolipoyllysine-residue acetyltransferase): acoC (BLi00851), pdhC (BLi01676).
- 4-Coumarate <=> 4-Hydroxystyrene. 4-Coumarate <=> 4-Hydroxystyrene + CO2 (R02952, EC 4.1.1.102). Catalysed by flavin prenyltransferase: bsdB.
- L-Tyrosine <=> 3-(4-Hydroxyphenyl)pyruvate. L-Tyrosine + 2-Oxoglutarate <=> 3-(4-Hydroxyphenyl)pyruvate + L-Glutamate (R00734, EC 2.6.1.1, 2.6.1.9). Catalysed by aspartate aminotransferase: aspB; histidinol-phosphate aminotransferase: hisC.
- Dimethylallyl diphosphate <=> tRNA containing 6-isopentenyladenosine. Dimethylallyl diphosphate + tRNA adenine <=> Diphosphate + tRNA containing 6-isopentenyladenosine (R01122, EC 2.5.1.75). Catalysed by tRNA dimethylallyltransferase: miaA (BLi01961).
- Dimethylallyl diphosphate <=> 1-Hydroxy-2-methyl-2-butenyl 4-diphosphate. Dimethylallyl diphosphate + 2 Oxidized ferredoxin + H2O <=> 1-Hydroxy-2-methyl-2-butenyl 4-diphosphate + 2 Reduced ferredoxin + 2 H+ (R08210, EC 1.17.7.4). Catalysed by 4-hydroxy-3-methylbut-2-en-1-yl diphosphate reductase: ispH.
- Menaquinone <=> Menaquinol. Menaquinone + H+ + NADH <=> Menaquinol + NAD+ (R02964, EC 1.6.5.2). Catalysed by NAD(P)H dehydrogenase (quinone): BLi00867; NAD(P)H dehydrogenase (quinone): yhcB (BLi00966), wrbA (BLi02026); NAD(P)H dehydrogenase (quinone): BLi00243.
- Isochorismate <=> (2S,3S)-2,3-Dihydro-2,3-dihydroxybenzoate. Isochorismate + H2O <=> (2S,3S)-2,3-Dihydro-2,3-dihydroxybenzoate + Pyruvate (R03037, EC 3.3.2.1). Catalysed by bifunctional isochorismate lyase / aryl carrier protein: dhbB (BLi03899).
- (2S,3S)-2,3-Dihydro-2,3-dihydroxybenzoate <=> 2,3-Dihydroxybenzoate. (2S,3S)-2,3-Dihydro-2,3-dihydroxybenzoate + NAD+ <=> 2,3-Dihydroxybenzoate + NADH + H+ (R01505, EC 1.3.1.28). Catalysed by 2,3-dihydro-2,3-dihydroxybenzoate dehydrogenase: dhbA (BLi03902).
- 2,3-Dihydroxybenzoate <=> Enterochelin. 6 ATP + 3 2,3-Dihydroxybenzoate + 3 L-Serine <=> Enterochelin + 6 AMP + 6 Diphosphate (R07644, EC 6.3.2.14). Catalysed by bifunctional isochorismate lyase / aryl carrier protein: dhbB; 2,3-dihydroxybenzoate---[aryl-carrier protein] ligase: dhbE (BLi03900).
- Phylloquinol <=> Phylloquinone. Phylloquinone + NADH + H+ <=> Phylloquinol + NAD+ (R03816, EC 1.6.5.2). Catalysed by NAD(P)H dehydrogenase (quinone): BLi00867; NAD(P)H dehydrogenase (quinone): yhcB, wrbA; NAD(P)H dehydrogenase (quinone): BLi00243.
- (S)-2-Acetolactate <=> (R)-Acetoin. (S)-2-Acetolactate <=> (R)-Acetoin + CO2 (R02948, EC 4.1.1.5). Catalysed by acetolactate decarboxylase: alsD (BLi03847).
- Diacetyl <=> (S)-Acetoin. Diacetyl + NADH + H+ <=> (S)-Acetoin + NAD+ (R09078, EC 1.1.1.304). Catalysed by meso-butanediol dehydrogenase / (S,S)-butanediol dehydrogenase / diacetyl reductase: budC (BLi02066).
- L-Valine <=> 3-Methyl-2-oxobutanoic acid. L-Valine + Pyruvate <=> 3-Methyl-2-oxobutanoic acid + L-Alanine (R01215, EC 2.6.1.66). Catalysed by valine--pyruvate aminotransferase: avtA (BLi04237).
- L-Valine <=> 3-Methyl-2-oxobutanoic acid. L-Valine + H2O + NAD+ <=> 3-Methyl-2-oxobutanoic acid + Ammonia + NADH + H+ (R01434, EC 1.4.1.9). Catalysed by leucine dehydrogenase: bcd (BLi02585).
- L-Isoleucine <=> (S)-3-Methyl-2-oxopentanoic acid. L-Isoleucine + NAD+ + H2O <=> (S)-3-Methyl-2-oxopentanoic acid + Ammonia + NADH + H+ (R02196, EC 1.4.1.9). Catalysed by leucine dehydrogenase: bcd.
- 2-Oxoglutarate <=> Succinyl-CoA. 2-Oxoglutarate + CoA + NAD+ <=> Succinyl-CoA + CO2 + NADH + H+ (R08549, EC 1.2.1.105). Catalysed by 2-oxoglutarate dehydrogenase E1 component: odhA (BLi02260); dihydrolipoyl dehydrogenase: acoL, pdhD, lpdV; 2-oxoglutarate dehydrogenase E2 component (dihydrolipoamide succinyltransferase): odhB (BLi02259).
- L-Glutamate <=> 2-Oxoglutarate. 2 L-Glutamate + NADP+ <=> L-Glutamine + 2-Oxoglutarate + NADPH + H+ (R00114, EC 1.4.1.13). Catalysed by glutamate synthase (NADPH) large chain: gltA (BLi02162); glutamate synthase (NADPH) small chain: gltB (BLi02161).
- L-Glutamate <=> L-Glutamyl 5-phosphate. ATP + L-Glutamate <=> ADP + L-Glutamyl 5-phosphate (R00239, EC 2.7.2.11). Catalysed by glutamate 5-kinase: proB (BLi01412), proJ (BLi02149).
- L-Glutamate <=> N-Acetyl-L-glutamate. Acetyl-CoA + L-Glutamate <=> CoA + N-Acetyl-L-glutamate (R00259, EC 2.3.1.1). Catalysed by glutamate N-acetyltransferase / amino-acid N-acetyltransferase: argJ (BLi01207).
- N-Acetyl-L-glutamate <=> N-Acetyl-L-glutamate 5-phosphate. ATP + N-Acetyl-L-glutamate <=> ADP + N-Acetyl-L-glutamate 5-phosphate (R02649, EC 2.7.2.8). Catalysed by acetylglutamate kinase: argB (BLi01208).
- L-Glutamate + L-Aspartate 4-semialdehyde <=> 2-Oxoglutarate + L-2,4-Diaminobutanoate (R06977, EC 2.6.1.76). Catalysed by diaminobutyrate-2-oxoglutarate transaminase: rhbA (BLi01183).
- Links L-2,4-Diaminobutanoate and 1,3-Diaminopropane. L-2,4-Diaminobutanoate <=> 1,3-Diaminopropane + CO2 (R07650, EC 4.1.1.86). Catalysed by L-2,4-diaminobutyrate decarboxylase: BLi00416, BLi01014, rhbB (BLi01184).
- Uroporphyrinogen I <=> Coproporphyrinogen I. Uroporphyrinogen I <=> Coproporphyrinogen I + 4 CO2 (R04972, EC 4.1.1.37). Catalysed by uroporphyrinogen decarboxylase: hemE.
- Coproporphyrinogen III <=> Coproporphyrin III. Coproporphyrinogen III + 3 Oxygen <=> Coproporphyrin III + 3 Hydrogen peroxide (R04178, EC 1.3.3.15). Catalysed by protoporphyrinogen/coproporphyrinogen III oxidase: hemY.
- Heme <=> Heme O. Heme + H2O + trans,trans-Farnesyl diphosphate <=> Heme O + Diphosphate (R07411, EC 2.5.1.141). Catalysed by heme o synthase: ctaB (BLi01705).
- Heme O <=> Heme A. Heme O + H2O + 2 Acceptor <=> Heme A + 2 Reduced acceptor (R07412, EC 1.17.99.9). Catalysed by heme a synthase: ctaA (BLi01704).
- 3-Phospho-D-glycerate <=> 3-Phospho-D-glyceroyl phosphate. ATP + 3-Phospho-D-glycerate <=> ADP + 3-Phospho-D-glyceroyl phosphate (R01512, EC 2.7.2.3). Catalysed by phosphoglycerate kinase: pgk (BLi03664).
- 3-Phospho-D-glycerate <=> 3-Phosphonooxypyruvate. 3-Phospho-D-glycerate + NAD+ <=> 3-Phosphonooxypyruvate + NADH + H+ (R01513, EC 1.1.1.95). Catalysed by D-3-phosphoglycerate dehydrogenase / 2-oxoglutarate reductase: serA (BLi02446).
- L-Serine <=> Pyruvate. L-Serine <=> Pyruvate + Ammonia (R00220, EC 4.3.1.17, 4.3.1.19). Catalysed by L-serine dehydratase: sdaAB (BLi01806), sdaAA (BLi01807); threonine dehydratase: ilvA (BLi02315).
- L-Serine <=> O-Phospho-L-serine. O-Phospho-L-serine + H2O <=> L-Serine + Orthophosphate (R00582, EC 3.1.3.3). Catalysed by phosphoserine phosphatase: ysaA (BLi03042).
- O-Phospho-L-serine <=> 3-Phosphonooxypyruvate. O-Phospho-L-serine + 2-Oxoglutarate <=> 3-Phosphonooxypyruvate + L-Glutamate (R04173, EC 2.6.1.52). Catalysed by phosphoserine aminotransferase: serC (BLi01082).
- L-Cystathionine <=> L-Cysteine. L-Cystathionine + H2O <=> L-Cysteine + Ammonia + 2-Oxobutanoate (R01001, EC 4.4.1.1). Catalysed by cystathionine gamma-lyase / homocysteine desulfhydrase: mccB (BLi02853).
- L-Cystathionine <=> L-Homocysteine. L-Cystathionine + H2O <=> L-Homocysteine + Ammonia + Pyruvate (R01286, EC 4.4.1.13). Catalysed by cysteine-S-conjugate beta-lyase: metC (BLi01290); cysteine-S-conjugate beta-lyase: patB (BLi03326).
- L-Homocysteine <=> L-Methionine. 5-Methyltetrahydrofolate + L-Homocysteine <=> Tetrahydrofolate + L-Methionine (R00946, EC 2.1.1.13). Catalysed by 5-methyltetrahydrofolate--homocysteine methyltransferase: metH (BLi01192); methionine synthase / methylenetetrahydrofolate reductase (NADH): yitJ (BLi01193).
- 2-(2'-Methylthio)ethylmalic acid <=> 3-(2'-Methylthio)ethylmalic acid (R08620, EC 4.2.1.170). Catalysed by 3-isopropylmalate/(R)-2-methylmalate dehydratase large subunit: leuC.
- 2-Oxo-5-methylthiopentanoic acid <=> Homomethionine. 2-Oxo-5-methylthiopentanoic acid + L-Amino acid <=> Homomethionine + 2-Oxo acid (R08622, EC 2.6.1.-). Catalysed by branched-chain amino acid aminotransferase: BLi02962, ywaA.
- L-Homocysteine <=> L-Methionine. 5-Methyltetrahydropteroyltri-L-glutamate + L-Homocysteine <=> Tetrahydropteroyltri-L-glutamate + L-Methionine (R04405, EC 2.1.1.14). Catalysed by 5-methyltetrahydropteroyltriglutamate--homocysteine methyltransferase: metE (BLi01422).
- L-Homocysteine <=> L-Methionine. S-Methyl-L-methionine + L-Homocysteine <=> 2 L-Methionine (R11063, EC 2.1.1.10). Catalysed by homocysteine S-methyltransferase: ybgG (BLi00266).
- D-Glycerate <=> 2-Phospho-D-glycerate. D-Glycerate + ATP <=> 2-Phospho-D-glycerate + ADP (R08572, EC 2.7.1.165). Catalysed by glycerate 2-kinase: glxK (BLi05000).
- 2-Phospho-D-glycerate <=> Phosphoenolpyruvate. 2-Phospho-D-glycerate <=> Phosphoenolpyruvate + H2O (R00658, EC 4.2.1.11). Catalysed by enolase 1/2/3: eno (BLi03661).
- 2-Phospho-D-glycerate <=> 3-Phospho-D-glycerate (R01518, EC 5.4.2.12). Catalysed by 2,3-bisphosphoglycerate-independent phosphoglycerate mutase: pgm (BLi03662).
- Ammonia <=> Carbamoyl phosphate. ATP + Ammonia + HCO3- <=> ADP + Carbamoyl phosphate + H2O (R00150, EC 2.7.2.2). Catalysed by carbamate kinase: cpkA (BLi01134), arcC (BLi04166).
- Ammonia <=> L-Glutamine. L-Glutamine + H2O <=> L-Glutamate + Ammonia (R00256, EC 3.5.1.2, 6.3.5.5). Catalysed by glutaminase: glsA (BLi00274), ylaM (BLi01700); carbamoyl-phosphate synthase large subunit: carB, pyrAB; carbamoyl-phosphate synthase small subunit: carA, pyrAA; phosphoribosylformylglycinamidine synthase subunit PurQ / glutaminase: purQ (BLi00698).
- L-Proline <=> (S)-1-Pyrroline-5-carboxylate. L-Proline + NAD+ <=> (S)-1-Pyrroline-5-carboxylate + NADH + H+ (R01248, EC 1.5.1.2). Catalysed by pyrroline-5-carboxylate reductase: proG (BLi01391), proH (BLi02150), proI (BLi02549).
- L-Proline <=> (S)-1-Pyrroline-5-carboxylate. L-Proline + NADP+ <=> (S)-1-Pyrroline-5-carboxylate + NADPH + H+ (R01251, EC 1.5.1.2). Catalysed by pyrroline-5-carboxylate reductase: proG, proH, proI.
- L-Proline <=> (S)-1-Pyrroline-5-carboxylate. L-Proline + Quinone <=> (S)-1-Pyrroline-5-carboxylate + Hydroquinone (R01253, EC 1.5.5.2). Catalysed by proline dehydrogenase: putB (BLi00373).
- ATP + Glycerol <=> ADP + sn-Glycerol 3-phosphate (R00847, EC 2.7.1.30). Catalysed by glycerol kinase: glpK (BLi00995).
- Links Glycerol and Glycerone. Glycerol + NAD+ <=> Glycerone + NADH + H+ (R01034, EC 1.1.1.6). Catalysed by glycerol dehydrogenase: BLi00828.
- Links D-Glyceraldehyde and D-Glycerate. D-Glyceraldehyde + NAD+ + H2O <=> D-Glycerate + NADH + H+ (R01752, EC 1.2.1.3). Catalysed by aldehyde dehydrogenase (NAD+): dhaS, ywdH.
- Links Triacylglycerol and 1,2-Diacyl-sn-glycerol. Triacylglycerol + H2O <=> 1,2-Diacyl-sn-glycerol + Fatty acid (R02250, EC 3.1.1.3). Catalysed by triacylglycerol lipase: BLi02525.
- CDP-diacylglycerol <=> Phosphatidylserine. CDP-diacylglycerol + L-Serine <=> CMP + Phosphatidylserine (R01800, EC 2.7.8.8). Catalysed by CDP-diacylglycerol---serine O-phosphatidyltransferase: pssA (BLi03337).
- Phosphatidylserine <=> Phosphatidylethanolamine. Phosphatidylserine <=> Phosphatidylethanolamine + CO2 (R02055, EC 4.1.1.65). Catalysed by phosphatidylserine decarboxylase: psd (BLi03339).
- Phosphatidate <=> CDP-diacylglycerol. CTP + Phosphatidate <=> Diphosphate + CDP-diacylglycerol (R01799, EC 2.7.7.41). Catalysed by phosphatidate cytidylyltransferase: cdsA (BLi01875).
- Phosphatidate <=> 1-Acyl-sn-glycerol 3-phosphate. Phosphatidate + CoA <=> 1-Acyl-sn-glycerol 3-phosphate + Acyl-CoA (R02241, EC 2.3.1.51). Catalysed by 1-acyl-sn-glycerol-3-phosphate acyltransferase: plsC (BLi01022).
- 1,2-Diacyl-sn-glycerol <=> Phosphatidate. ATP + 1,2-Diacyl-sn-glycerol <=> ADP + Phosphatidate (R02240, EC 2.7.1.107). Catalysed by diacylglycerol kinase (ATP): dagK (BLi00741).
- ADP <=> ATP. ATP + NDP <=> ADP + Nucleoside triphosphate (R00331, EC 2.7.4.6). Catalysed by nucleoside-diphosphate kinase: ndk (BLi02408).
- L-Ornithine <=> L-Glutamate 5-semialdehyde. L-Ornithine + 2-Oxoglutarate <=> L-Glutamate 5-semialdehyde + L-Glutamate (R00667, EC 2.6.1.13). Catalysed by ornithine--oxo-acid transaminase: rocD (BLi00422).

This pathway is Biosynthesis of secondary metabolites - Bacillus licheniformis DSM 13 = ATCC 14580.
KEGG pathway bld01110
